One carbon pool by folate in Shewanella halifaxensis (strain HAW-EB4)
Subsystem of Path2Models BMID000000140779, a genome-scale metabolic model of Shewanella halifaxensis (strain HAW-EB4). It holds 26 reactions and 24 genes.
The model assigns no subsystems; reactions are grouped by the KEGG pathway of their KEGG reaction, so a group may be only a fragment of its pathway. Arrows are two-way because the pipeline did not curate directions.

- (6R)-5,10-methylenetetrahydrofolate + dUMP ⇌ dTMP + dihydrofolate(2-) in the intracellular. 5,10-Methylenetetrahydrofolate:dUMP C-methyltransferase (EC 2.1.1.45), encoded by Shal_1070 or MetaCyc_GH1X_1084_MONOMER.
- H(+) + NADH(2-) + dihydrofolate(2-) ⇌ (6S)-5,6,7,8-tetrahydrofolate + NAD(+) in the intracellular. 5,6,7,8-tetrahydrofolate:NAD+ oxidoreductase (EC 1.5.1.3), encoded by Shal_0910.
- H(+) + NADH(2-) + folate ⇌ dihydrofolate(2-) + NAD(+) in the intracellular. dihydrofolate:NAD+ oxidoreductase (EC 1.5.1.3), encoded by Shal_0910.
- H(+) + dihydrofolate(2-) + NADPH ⇌ NADP(+) + (6S)-5,6,7,8-tetrahydrofolate in the intracellular. 5,6,7,8-tetrahydrofolate:NADP+ oxidoreductase (EC 1.5.1.3), encoded by Shal_0910 or MetaCyc_GH1X_926_MONOMER.
- H(+) + NADPH + folate ⇌ dihydrofolate(2-) + NADP(+) in the intracellular. dihydrofolate:NADP+ oxidoreductase (EC 1.5.1.3), encoded by Shal_0910.
- H(+) + (6R)-5,10-methylenetetrahydrofolate + NADPH ⇌ 5-methyltetrahydrofolate(2-) + NADP(+) in the intracellular. 5-methyltetrahydrofolate:NADP+ oxidoreductase (EC 1.5.1.20, 1.7.99.5), encoded by Shal_0624.
- L-methionine zwitterion + (6S)-5,6,7,8-tetrahydrofolate ⇌ homocysteine zwitterion + 5-methyltetrahydrofolate(2-) in the intracellular. 5-Methyltetrahydrofolate:L-homocysteine S-methyltransferase (EC 2.1.1.13, 2.1.1.14), encoded by Shal_3462 or MetaCyc_GH1X_3582_MONOMER.
- H(+) + NADH(2-) + (6R)-5,10-methylenetetrahydrofolate ⇌ 5-methyltetrahydrofolate(2-) + NAD(+) in the intracellular. 5-methyltetrahydrofolate:NAD+ oxidoreductase (EC 1.5.1.20), encoded by Shal_0624 or MetaCyc_GH1X_639_MONOMER.
- 2 H(+) + 2 reduced ferredoxin + (6R)-5,10-methylenetetrahydrofolate ⇌ 2 oxidized ferredoxin + 5-methyltetrahydrofolate(2-) in the intracellular. 5-methyltetrahydrofolate:ferredoxin oxidoreductase (EC 1.5.7.1), encoded by Shal_0624.
- H(+) + 5-methyltetrahydrofolate(2-) + dimethyl sulfide ⇌ trimethylsulfonium + (6S)-5,6,7,8-tetrahydrofolate in the intracellular. Trimethylsulfonium:tetrahydrofolate N-methyltransferase (EC 2.1.1.19), no gene assigned.
- H(+) + N(2)-formyl-N(1)-(5-phospho-D-ribosyl)glycinamide(2-) + (6S)-5,6,7,8-tetrahydrofolate ⇌ 10-formyltetrahydrofolate(2-) + N(1)-(5-phospho-D-ribosyl)glycinamide(1-) in the intracellular. 10-Formyltetrahydrofolate:5'-phosphoribosylglycinamide formyltransferase (EC 2.1.2.2), encoded by Shal_0924 or Shal_1679 or Shal_0488 or Shal_3806 or MetaCyc_GH1X_1731_MONOMER.
- 10-formyltetrahydrofolate(2-) + 5-amino-1-(5-phospho-D-ribosyl)imidazole-4-carboxamide(2-) ⇌ 5-formamido-1-(5-phospho-D-ribosyl)imidazole-4-carboxamide(2-) + (6S)-5,6,7,8-tetrahydrofolate in the intracellular. 10-Formyltetrahydrofolate:5'-phosphoribosyl-5-amino-4-imidazolecarboxamide formyltransferase (EC 2.1.2.3), encoded by Shal_0488 or Shal_0924 or Shal_1679 or Shal_3806 or MetaCyc_GH1X_497_MONOMER.
- (6R)-5,10-methylenetetrahydrofolate + H2O + glycine ⇌ L-serine + (6S)-5,6,7,8-tetrahydrofolate in the intracellular. 5,10-Methylenetetrahydrofolate:glycine hydroxymethyltransferase (EC 2.1.2.1), encoded by Shal_1203 or Shal_3375 or MetaCyc_GH1X_1223_MONOMER.
- NH4(+) + dihydrolipoylprotein + (6R)-5,10-methylenetetrahydrofolate ⇌ (6S)-5,6,7,8-tetrahydrofolate + S(8)-aminomethyldihydrolipoylprotein in the intracellular. S-aminomethyldihydrolipoylprotein:(6S)-tetrahydrofolate aminomethyltransferase (ammonia-forming) (EC 2.1.2.10), encoded by Shal_3375 or Shal_1203.
- H2O + 10-formyltetrahydrofolate(2-) ⇌ H(+) + formate + (6S)-5,6,7,8-tetrahydrofolate in the intracellular. 10-Formyltetrahydrofolate amidohydrolase (EC 3.5.1.10), encoded by Shal_2986 or MetaCyc_GH1X_3086_MONOMER.
- ATP + formate + (6S)-5,6,7,8-tetrahydrofolate ⇌ 10-formyltetrahydrofolate(2-) + ADP + phosphate in the intracellular. Formate:tetrahydrofolate ligase (ADP-forming) (EC 3.5.4.9, 6.3.4.3), encoded by Shal_3806 or Shal_0488 or Shal_0924 or Shal_1679 or MetaCyc_GH1X_3929_MONOMER.
- H2O + (6R)-5,10-methenyltetrahydrofolate ⇌ H(+) + 10-formyltetrahydrofolate(2-) in the intracellular. 5,10-Methenyltetrahydrofolate 5-hydrolase (decyclizing) (EC 3.5.4.9, 6.3.4.3), encoded by Shal_2770 or MetaCyc_GH1X_2870_MONOMER.
- (6S)-5,6,7,8-tetrahydrofolate + N-formylmethionyl-tRNA(fMet) ⇌ 10-formyltetrahydrofolate(2-) + Met-tRNA(Met) in the intracellular. 10-Formyltetrahydrofolate:L-methionyl-tRNA N-formyltransferase (EC 2.1.2.9), encoded by Shal_0026.
- H2O + N(1)-(5-phospho-D-ribosyl)glycinamide(1-) + (6R)-5,10-methenyltetrahydrofolate ⇌ 2 H(+) + N(2)-formyl-N(1)-(5-phospho-D-ribosyl)glycinamide(2-) + (6S)-5,6,7,8-tetrahydrofolate in the intracellular. R04326 (EC 2.1.2.2), encoded by Shal_0924 or Shal_1679.
- 2 H(+) + 2 NADH(2-) + folate ⇌ (6S)-5,6,7,8-tetrahydrofolate + 2 NAD(+) in the intracellular. 5,6,7,8-tetrahydrofolate:NAD+ oxidoreductase (EC 1.5.1.3), encoded by Shal_0910.
- (6R)-5,10-methylenetetrahydrofolate + NAD(+) ⇌ NADH(2-) + (6R)-5,10-methenyltetrahydrofolate in the intracellular. 5,10-methylenetetrahydrofolate:NAD+ oxidoreductase (EC 1.5.1.15, 1.5.1.5), encoded by Shal_2770 or MetaCyc_GH1X_2870_MONOMER.
- (6R)-5,10-methylenetetrahydrofolate + NADP(+) ⇌ (6R)-5,10-methenyltetrahydrofolate + NADPH in the intracellular. 5,10-methylenetetrahydrofolate:NADP+ oxidoreductase (EC 1.5.1.5), encoded by Shal_2770 or MetaCyc_GH1X_2870_MONOMER.
- H(+) + ATP + 5-Formyltetrahydrofolate ⇌ H(+) + (6R)-5,10-methenyltetrahydrofolate + ADP + phosphate in the intracellular. 5-Formyltetrahydrofolate cyclo-ligase (ADP-forming) (EC 6.3.3.2), encoded by Shal_3386.
- H2O + (6R)-5,10-methenyltetrahydrofolate ⇌ H(+) + 5-Formyltetrahydrofolate in the intracellular. S-Aminomethyldihydrolipoylprotein:(6S)-tetrahydrofolate aminomethyltransferase (ammonia-forming) (EC 2.1.2.10), encoded by Shal_3375.
- 2 H(+) + 2 NADPH + folate ⇌ 2 NADP(+) + (6S)-5,6,7,8-tetrahydrofolate in the intracellular. 5,6,7,8-tetrahydrofolate:NADP+ oxidoreductase (EC 1.5.1.3), encoded by Shal_0910.
- D-alanine zwitterion + (6R)-5,10-methylenetetrahydrofolate + H2O ⇌ 2-methylserine zwitterion + (6S)-5,6,7,8-tetrahydrofolate in the intracellular. 5,10-Methylenetetrahydrofolate:D-alanine 2-hydroxymethyltransferase (EC 2.1.2.7), encoded by Shal_1203 or Shal_3375.

Genes: Shal_0924, Shal_1679, Shal_0488, Shal_3806, MetaCyc_GH1X_1731_MONOMER, MetaCyc_GH1X_497_MONOMER, Shal_1070, MetaCyc_GH1X_1084_MONOMER, Shal_1203, Shal_3375, MetaCyc_GH1X_1223_MONOMER, Shal_3462, MetaCyc_GH1X_3582_MONOMER, Shal_2986, MetaCyc_GH1X_3086_MONOMER, Shal_0910, MetaCyc_GH1X_926_MONOMER, Shal_0624, MetaCyc_GH1X_639_MONOMER, Shal_2770, MetaCyc_GH1X_2870_MONOMER, Shal_3386, Shal_0026, MetaCyc_GH1X_3929_MONOMER